Terpenoid backbone biosynthesis in an organism or community that the file does not name
Subsystem of iBsu1103 (SophiaSantos/DesignOptimizationMicrobialCommunities), a genome-scale metabolic model of an organism or community that the file does not name. It holds 11 reactions.
The model file names no subsystems; reactions are grouped by the subsystem or pathway that their identifiers have in BiGG, VMH, KEGG or MetaCyc, so a group may be only a fragment of its pathway.

- CTP_C9H13N3O14P3 + 2-C-Methyl-D-erythritol 4-phosphate <=> Pyrophosphate_H2O7P2 + 4-(Cytidine 5'-diphospho)-2-C-methyl-D-erythritol in the cytosol. CTP: 2-C-Methyl-D-erythritol 4-phosphate cytidylyltransferase (EC 2.7.7.60), no gene assigned.
- 4-(Cytidine 5'-diphospho)-2-C-methyl-D-erythritol + ATP_C10H13N5O13P3 <=> 2-Phospho-4-(cytidine 5'-diphospho)-2-C-methyl-D-erythritol + ADP_C10H13N5O10P2 in the cytosol. ATP: 4-(Cytidine 5'-diphospho)-2-C-methyl-D-erythritol (EC 2.7.1.148), no gene assigned.
- 2-Phospho-4-(cytidine 5'-diphospho)-2-C-methyl-D-erythritol <=> CMP_C9H13N3O8P + 2-C-Methyl-D-erythritol 2,4-cyclodiphosphate in the cytosol. 2-Phospho-4-(cytidine 5'-diphospho)-2-C-methyl-D-erythritol (EC 4.6.1.12), no gene assigned.
- H+ + NADPH_C21H27N7O17P3 + 1-Hydroxy-2-methyl-2-butenyl 4-diphosphate => NADP+_C21H26N7O17P3 + H2O_H2O + Dimethylallyl diphosphate in the cytosol. dimethyallyl diphosphate:NADP+ oxidoreductase (EC 1.17.1.2), no gene assigned.
- Isopentenyl diphosphate <=> Dimethylallyl diphosphate in the cytosol. Isopentenyl-diphosphate delta3-delta2-isomerase (EC 5.3.3.2), no gene assigned.
- Isopentenyl diphosphate + Dimethylallyl diphosphate => Pyrophosphate_H2O7P2 + Geranyl diphosphate in the cytosol. Dimethylallyl-diphosphate:isopentenyl-diphosphate (EC 2.5.1.1), no gene assigned.
- Isopentenyl diphosphate + Geranyl diphosphate => trans,trans-Farnesyl diphosphate + Pyrophosphate_H2O7P2 in the cytosol. Geranyl-diphosphate:isopentenyl-diphosphate geranyltrans-transferase (EC 2.5.1.10), no gene assigned.
- trans,trans-Farnesyl diphosphate + Isopentenyl diphosphate => Pyrophosphate_H2O7P2 + Geranylgeranyl diphosphate in the cytosol. trans,trans-Farnesyl-diphosphate:isopentenyl-diphosphate (EC 2.5.1.29), no gene assigned.
- NADP+_C21H26N7O17P3 + 2-C-Methyl-D-erythritol 4-phosphate <=> H+ + NADPH_C21H27N7O17P3 + 1-Deoxy-D-xylulose 5-phosphate in the cytosol. 1-Deoxy-D-xylulose-5-phosphate isomeroreductase (EC 1.1.1.267), no gene assigned.
- H+ + NADPH_C21H27N7O17P3 + 1-Hydroxy-2-methyl-2-butenyl 4-diphosphate => NADP+_C21H26N7O17P3 + H2O_H2O + Isopentenyl diphosphate in the cytosol. isopentenyl-diphosphate:NAD(P)+ oxidoreductase (EC 1.17.1.2), no gene assigned.
- trans,trans,cis-Geranylgeranyl diphosphate + 7 Isopentenyl diphosphate => Undecaprenyl diphosphate + 7 Pyrophosphate_H2O7P2 in the cytosol. di-trans,poly-cis-Decaprenyl-diphosphate:isopentenyl-diphosphate (EC 2.5.1.31), no gene assigned.